# Glutathione metabolism - Ralstonia solanacearum Po82
KEGG pathway rsn00480
Organism: Ralstonia solanacearum Po82 (Prokaryotes > Bacteria > Betaproteobacteria > Ralstonia)
The steps and any description are KEGG's general ones. This genome's genes are matched to them by orthology.
Class: Metabolism > Metabolism of other amino acids

Glutathione biosynthesis, glutamate => glutathione (module M00118, complete in this genome)
Step 1: L-Glutamate => gamma-L-Glutamyl-L-cysteine. ATP + L-Glutamate + L-Cysteine <=> ADP + Orthophosphate + gamma-L-Glutamyl-L-cysteine (R00894, EC 6.3.2.2). Catalysed by glutamate---cysteine ligase: RSPO_c03060; glutamate---cysteine ligase / carboxylate-amine ligase: RSPO_c00149.
Step 2: gamma-L-Glutamyl-L-cysteine => Glutathione. ATP + gamma-L-Glutamyl-L-cysteine + Glycine <=> ADP + Orthophosphate + Glutathione (R00497, EC 6.3.2.3). Catalysed by glutathione synthase: gshB (RSPO_c03059).

Further reactions
- 5-Oxoproline => L-Glutamate. ATP + 5-Oxoproline + 2 H2O <=> ADP + Orthophosphate + L-Glutamate (R00251, EC 3.5.2.9). Catalysed by 5-oxoprolinase (ATP-hydrolysing) subunit A: RSPO_c01268; 5-oxoprolinase (ATP-hydrolysing) subunit B: dur1 (RSPO_c01266); 5-oxoprolinase (ATP-hydrolysing) subunit C: RSPO_c01267.
- NADPH + Glutathione disulfide => NADP+ + Glutathione. 2 Glutathione + NADP+ <=> Glutathione disulfide + NADPH + H+ (R00115, EC 1.8.1.7). Catalysed by glutathione reductase (NADPH): lpd (RSPO_c03351).
- Glutathione => Glutathione disulfide. Hydrogen peroxide + 2 Glutathione <=> Glutathione disulfide + 2 H2O (R00274, EC 1.11.1.9). Catalysed by glutathione peroxidase: RSPO_c03097, btuE (RSPO_c00825).
- Glutathione => Cys-Gly + L-Glutamate. Glutathione + H2O <=> Cys-Gly + L-Glutamate (R00494, EC 3.4.19.13). Catalysed by gamma-glutamyltranspeptidase / glutathione hydrolase: ggt (RSPO_c00583), ggt1 (RSPO_c00954), ggt1 (RSPO_m00282).
- Cys-Gly => Glycine + L-Cysteine. Cys-Gly + H2O <=> L-Cysteine + Glycine (R00899, EC 3.4.11.1, 3.4.11.2). Catalysed by leucyl aminopeptidase: pepA (RSPO_c01036); aminopeptidase N: pepN (RSPO_m00372), pepN (RSPO_c01310).
- Glutathione + L-Amino acid => (5-L-Glutamyl)-L-amino acid + Cys-Gly. Glutathione + L-Amino acid <=> Cys-Gly + (5-L-Glutamyl)-L-amino acid (R01262, EC 2.3.2.2). Catalysed by gamma-glutamyltranspeptidase / glutathione hydrolase: ggt, ggt1.
- RX + Glutathione => R-S-Glutathione. RX + Glutathione <=> Halide + R-S-Glutathione (R03522, EC 2.5.1.18). Catalysed by glutathione S-transferase: RSPO_c00135, RSPO_c00782, RSPO_c01423, RSPO_c00426, RSPO_c02754, RSPO_c03271, gstA (RSPO_c01831), RSPO_c02387, RSPO_c02549, RSPO_c02379.
- R-S-Glutathione => R-S-Cysteinylglycine + L-Glutamate. R-S-Glutathione + H2O <=> R-S-Cysteinylglycine + L-Glutamate (R03916, EC 2.3.2.2). Catalysed by gamma-glutamyltranspeptidase / glutathione hydrolase: ggt, ggt1.
- R-S-Cysteinylglycine => S-Substituted L-cysteine + Glycine. R-S-Cysteinylglycine + H2O <=> S-Substituted L-cysteine + Glycine (R04951, EC 3.4.11.1, 3.4.11.2). Catalysed by leucyl aminopeptidase: pepA; aminopeptidase N: pepN.
- Glutathione <=> Cys-Gly + 5-Oxoproline (R11861, EC 4.3.2.7). Catalysed by glutathione-specific gamma-glutamylcyclotransferase: chaC (RSPO_c02584).
- Glutathione => Glutathione disulfide. 2 Glutathione + ROOH <=> Glutathione disulfide + H2O + ROH (R12578, EC 1.11.1.27). Catalysed by glutaredoxin/glutathione-dependent peroxiredoxin: ahp1 (RSPO_c00670).
- NADP+ => NADPH. Isocitrate + NADP+ <=> 2-Oxoglutarate + CO2 + NADPH + H+ (R00267, EC 1.1.1.42). Catalysed by isocitrate dehydrogenase: icd (RSPO_c00965).
- NADP+ => NADPH. beta-D-Glucose 6-phosphate + NADP+ <=> D-Glucono-1,5-lactone 6-phosphate + NADPH + H+ (R02736, EC 1.1.1.363, 1.1.1.49). Catalysed by glucose-6-phosphate 1-dehydrogenase: zwf (RSPO_m01546).
- Putrescine => Spermidine. S-Adenosylmethioninamine + Putrescine <=> 5'-Methylthioadenosine + Spermidine (R01920, EC 2.5.1.16). Catalysed by spermidine synthase: speE2 (RSPO_m00695).
- Cadaverine => Aminopropylcadaverine. S-Adenosylmethioninamine + Cadaverine <=> 5'-Methylthioadenosine + Aminopropylcadaverine (R08359, EC 2.5.1.16). Catalysed by spermidine synthase: speE2.

Modules complete in this genome
- Glutathione biosynthesis, glutamate => glutathione (M00118)
